Pyrimidine synthesis in Streptococcus pneumoniae GA47562
Subsystem of AGORA2 Streptococcus pneumoniae GA47562, a genome-scale metabolic model of Streptococcus pneumoniae GA47562, version 2.01. It holds 22 reactions and 15 genes.

reaction | equation | compartment | EC | gene rule | PMID
CBPS: Carbamoyl-Phosphate Synthase (Glutamine-Hydrolysing) | 2 ATP + L-glutamine + H2O + Bicarbonate -> 2 ADP + Carbamoyl phosphate + L-glutamate + 2 H+ + phosphate | cytosol | 6.3.5.5 | 760841.3.765_4.peg or 760841.3.766_1.peg | -
ASPCT: aspartate carbamoyltransferase | L-aspartate + Carbamoyl phosphate -> N-Carbamoyl-L-aspartate + H+ + phosphate | cytosol | 2.1.3.2 | 760841.3.764_5.peg | -
DHORTS: Dihydroorotase | (S)-dihydroorotate + H2O <-> N-Carbamoyl-L-aspartate + H+ | cytosol | 3.5.2.3 | 760841.3.1340_6.peg | -
CTPS2: CTP Synthase (Glutamine) | ATP + L-glutamine + H2O + UTP -> ADP + CTP + L-glutamate + 2 H+ + phosphate | cytosol | 6.3.4.2 | 760841.3.445_19.peg | -
DHORDfum: Fumarate dependent DHORD | (S)-dihydroorotate + Fumarate -> Orotate + Succinate | cytosol | 1.3.98.1 | 760841.3.952_9.peg | -
OROTPT: Orotidine-5-phosphate pyrophosphate phosphoribosyltransferase | Orotate + 5-Phospho-alpha-D-ribose 1-diphosphate -> Orotidine 5-phosphate + Diphosphate | cytosol | 2.4.2.10 | 760841.3.892_13.peg | -
OMPDC: Orotidine-5-Phosphate Decarboxylase | H+ + Orotidine 5-phosphate -> CO2 + UMP | cytosol | 4.1.1.23 | 760841.3.891_14.peg | -
URIK1: Uridine Kinase (ATP:Uridine) | ATP + Uridine -> ADP + H+ + UMP | cytosol | 2.7.1.213, 2.7.1.48 | CN18_RS07040 | -
URIK10: cytidine kinase (dCTP:Cytidine) | Cytidine + dCTP -> CMP + dCDP + H+ | cytosol | 2.7.1.48 | CN18_RS07040 | -
URIK11: cytidine kinase (dUTP:Cytidine) | Cytidine + dUTP -> CMP + dUDP + H+ | cytosol | 2.7.1.48 | CN18_RS07040 | -
URIK12: cytidine kinase (dATP:Cytidine) | Cytidine + dATP -> CMP + dADP + H+ | cytosol | 2.7.1.48 | CN18_RS07040 | -
URIK13: cytidine kinase (dGTP:Cytidine) | Cytidine + dGTP -> CMP + dGDP + H+ | cytosol | 2.7.1.48 | CN18_RS07040 | -
URIK14: cytidine kinase (dTTP:Cytidine) | Cytidine + dTTP -> CMP + dTDP + H+ | cytosol | 2.7.1.48 | CN18_RS07040 | -
URIK2: uridine kinase (GTP:Uridine) | GTP + Uridine -> GDP + H+ + UMP | cytosol | 2.7.1.48 | CN18_RS07040 | -
URIK3: uridine kinase (ITP:Uridine) | ITP(3-) + Uridine -> H+ + IDP(3-) + UMP | cytosol | 2.7.1.48 | CN18_RS07040 | -
URIK4: uridine kinase (UTP:Uridine) | Uridine + UTP -> H+ + UDP + UMP | cytosol | 2.7.1.48 | CN18_RS07040 | -
URIK5: uridine kinase (dCTP:Uridine) | dCTP + Uridine -> dCDP + H+ + UMP | cytosol | 2.7.1.48 | CN18_RS07040 | -
URIK6: uridine kinase (dUTP:Uridine) | dUTP + Uridine -> dUDP + H+ + UMP | cytosol | 2.7.1.48 | CN18_RS07040 | -
URIK7: uridine kinase (dATP:Uridine) | dATP + Uridine -> dADP + H+ + UMP | cytosol | 2.7.1.48 | CN18_RS07040 | -
URIK8: uridine kinase (dGTP:Uridine) | dGTP + Uridine -> dGDP + H+ + UMP | cytosol | 2.7.1.48 | CN18_RS07040 | -
URIK9: uridine kinase (dTTP:Uridine) | dTTP + Uridine -> dTDP + H+ + UMP | cytosol | 2.7.1.48 | CN18_RS07040 | -
YUMPS: yUMP synthetase | alpha-D-Ribose 5-phosphate + uracil <-> H2O + Pseudouridine 5-phosphate | cytosol | 4.2.1.70 | (CN18_RS10290 and CN18_RS07030) or (unknown gene and CN18_RS08410 and unknown gene and (CN18_RS04405 or CN18_RS07270) and CN18_RS11520 and unknown gene) | -